Ubiquinone and other terpenoid-quinone biosynthesis in Streptomyces coelicolor A3(2)
Subsystem of Streptomyces coelicolor A3(2) (ModelSEED/ProjectNotebooks), a genome-scale metabolic model of Streptomyces coelicolor A3(2). It holds 10 reactions and 11 genes.
The model file names no subsystems; reactions are grouped by the subsystem or pathway that their identifiers have in BiGG, VMH, KEGG or MetaCyc, so a group may be only a fragment of its pathway.

1. chorismate pyruvate-lyase (4-hydroxybenzoate-forming), EC 4.1.3.40
   Chorismate → 4-Hydroxybenzoate + Pyruvate  (cytosol)
   Genes: GAP

2. Hydroxybenzoate octaprenyltransferase, EC 2.5.1.-, 2.5.1.39
   4-Hydroxybenzoate + Farnesylfarnesylgeraniol → PPi + 3-Octaprenyl-4-hydroxybenzoate  (cytosol)
   Genes: peg_4446

3. Octaprenyl-hydroxybenzoate decarboxylase, EC 4.1.1.-
   3-Octaprenyl-4-hydroxybenzoate + H+ → CO2 + 2-Octaprenylphenol  (cytosol)
   Genes: peg_4445 and peg_4447

4. rxn03394, EC 1.14.13.-
   H+ + 2-Octaprenylphenol + O2 + NADPH → H2O + 2-Octaprenyl-6-hydroxyphenol + NADP  (cytosol)
   Genes: peg_1245 or peg_5147

5. 2-octaprenyl-6-hydroxyphenol methylase, EC 2.1.1.222
   2-Octaprenyl-6-hydroxyphenol + S-Adenosyl-L-methionine ⇌ S-Adenosyl-homocysteine + H+ + 2-Octaprenyl-6-methoxyphenol  (cytosol)
   Genes: peg_7147

6. 3-demethylubiquinone-9 3-o-methyltransferase, EC 2.1.1.64
   2-Octaprenyl-3-methyl-5-hydroxy-6-methoxy-1,4-benzoquinone + S-Adenosyl-L-methionine ⇌ S-Adenosyl-homocysteine + Ubiquinone-8  (cytosol)
   Genes: peg_7147

7. L-Tyrosine:2-oxoglutarate aminotransferase, EC 2.6.1.1, 2.6.1.5, 2.6.1.57
   L-Tyrosine + 2-Oxoglutarate ⇌ L-Glutamate + p-hydroxyphenylpyruvate  (cytosol)
   Genes: peg_2019 and peg_3901

8. rxn03397, EC 2.1.1.201
   2-Octaprenyl-6-methoxy-1,4-benzoquinone + S-Adenosyl-L-methionine → S-Adenosyl-homocysteine + H+ + 2-Octaprenyl-3-methyl-6-methoxy-1,4-benzoquinone  (cytosol)
   Genes: peg_4511 or peg_3412

9. 2-Octaprenyl-3-methyl-6-methoxy-1,4-benzoquinone ,NADPH2:oxygen, EC 1.14.13.-
   O2 + 2-Octaprenyl-3-methyl-6-methoxy-1,4-benzoquinone + NADPH → H2O + NADP + 2-Octaprenyl-3-methyl-5-hydroxy-6-methoxy-1,4-benzoquinone  (cytosol)
   Genes: GAP

10. rxn04674, EC 2.1.1.163
   Demethylphylloquinone + S-Adenosyl-L-methionine → S-Adenosyl-homocysteine + H+ + Vitamin K1  (cytosol)
   Genes: peg_4511 or peg_3412